alkane oxidation in Hyphomicrobium nitrativorans
Subsystem of Hyphomicrobium-nitrativorans (paromita98/RECONSTRUCTION-OF-GENOME-SCALE-METABOLIC-MODEL), a genome-scale metabolic model of Hyphomicrobium nitrativorans. It holds 23 reactions and 7 genes.

- H2O + NADP + 2,5-Dioxopentanoate <=> 2 H+ + 2-Oxoglutarate + NADPH in the cytosol. 2,5-dioxopentanoate:NADP+ 5-oxidoreductase (EC 1.2.1.3, 1.1.1.70), encoded by NC_022997_1_1481187_1479733 or NC_022997_1_2173854_2172439 or NC_022997_1_2432371_2430950 or NC_022997_1_2652127_2653641.
- H2O + NAD + Acetaldehyde => 2 H+ + NADH + Acetate in the cytosol. Acetaldehyde:NAD+ oxidoreductase (EC 1.2.1.3, 1.1.1.70), encoded by NC_022997_1_1481145_1479736 or NC_022997_1_2173845_2172439 or NC_022997_1_2432371_2430950 or NC_022997_1_2652127_2653641.
- 2 H+ + NADH + beta-Alanine <=> H2O + NAD + 3-Aminopropanal in the cytosol. 3-aminopropanal:NAD+ oxidoreductase (EC 1.2.1.3, 1.1.1.70), encoded by NC_022997_1_1481145_1479736 or NC_022997_1_2173845_2172439 or NC_022997_1_2432371_2430950 or NC_022997_1_2652127_2653641.
- H2O + NAD + D-Glyceraldehyde => 2 H+ + NADH + Glycerate in the cytosol. D-Glyceraldehyde:NAD+ oxidoreductase (EC 1.2.1.3, 1.1.1.70), encoded by NC_022997_1_1481145_1479736 or NC_022997_1_2173845_2172439 or NC_022997_1_2432371_2430950 or NC_022997_1_2652127_2653641.
- H2O + NADP + 4-Aminobutanal => 2 H+ + NADPH + GABA in the cytosol. 4-Aminobutyraldehyde:NAD+ oxidoreductase (EC 1.2.1.3, 1.1.1.70), encoded by NC_022997_1_1481145_1479736 or NC_022997_1_2173845_2172439 or NC_022997_1_2432371_2430950 or NC_022997_1_2652127_2653641.
- H2O + NAD + 4-Aminobutanal => 2 H+ + NADH + GABA in the cytosol. 4-aminobutanal:NAD+ 1-oxidoreductase (EC 1.2.1.3, 1.1.1.70), encoded by NC_022997_1_1481145_1479736 or NC_022997_1_2173845_2172439 or NC_022997_1_2432371_2430950 or NC_022997_1_2652127_2653641.
- H2O + NAD + Indoleacetaldehyde <=> 2 H+ + NADH + Indoleacetate in the cytosol. Indole-3-acetaldehyde:NAD+ oxidoreductase (EC 1.2.1.3, 1.1.1.70), encoded by NC_022997_1_1481145_1479736 or NC_022997_1_2173845_2172439 or NC_022997_1_2432371_2430950 or NC_022997_1_2652127_2653641.
- H2O + NAD + 2-Propyn-1-al <=> 2 H+ + NADH + Propynoate in the cytosol. 2-Propyn-1-al:NAD+ oxidoreductase (EC 1.2.1.3, 1.1.1.70), encoded by NC_022997_1_1481145_1479736 or NC_022997_1_2173845_2172439 or NC_022997_1_2432371_2430950 or NC_022997_1_2652127_2653641.
- 2 H2O + NAD + Glucurone => 3 H+ + NADH + D-Glucarate in the cytosol. D-Glucuronolactone:NAD+ oxidoreductase (EC 1.2.1.3, 1.1.1.70), encoded by NC_022997_1_1481145_1479736 or NC_022997_1_2173845_2172439 or NC_022997_1_2432371_2430950 or NC_022997_1_2652127_2653641.
- H2O + NAD + 4-Trimethylammoniobutanal <=> 2 H+ + NADH + gamma-butyrobetaine in the cytosol. 4-Trimethylammoniobutanal:NAD+ 1-oxidoreductase (EC 1.2.1.3, 1.1.1.70), encoded by NC_022997_1_1481139_1479727 or NC_022997_1_2173845_2172439 or NC_022997_1_2432371_2430950 or NC_022997_1_2652127_2653641.
- H2O + NAD + Protocatechuatealdehyde <=> 2 H+ + NADH + Homoprotocatechuate in the cytosol. 3,4-Dihydroxyphenylacetaldehyde:NAD+ oxidoreductase (EC 1.2.1.3, 1.1.1.70), encoded by NC_022997_1_1481139_1479727 or NC_022997_1_2173845_2172439 or NC_022997_1_2432371_2430950 or NC_022997_1_2652127_2653641.
- H2O + NAD + 3-Oxo-2-methylpropanoate <=> 2 H+ + NADH + Methylmalonate in the cytosol. (S)-Methylmalonate semialdehyde:NAD+ oxidoreductase (EC 1.2.1.3, 1.1.1.70), encoded by NC_022997_1_1481145_1479736 or NC_022997_1_2173845_2172439 or NC_022997_1_2432371_2430950 or NC_022997_1_2652127_2653641.
- H2O + NAD + Imidazole acetaldehyde <=> 2 H+ + NADH + 4-Imidazoleacetate in the cytosol. Imidazole acetaldehyde:NAD+ oxidoreductase (EC 1.2.1.3, 1.1.1.70), encoded by NC_022997_1_1481145_1479736 or NC_022997_1_2173845_2172439 or NC_022997_1_2432371_2430950 or NC_022997_1_2652127_2653641.
- H2O + NAD + 3alpha,7alpha-Dihydroxy-5beta-cholestan-26-al <=> 2 H+ + NADH + 3alpha,7alpha-Dihydroxy-5beta-cholestanate in the cytosol. 3alpha,7alpha-Dihydroxy-5beta-cholestan-26-al:NAD+ oxidoreductase (EC 1.2.1.3, 1.1.1.70), encoded by NC_022997_1_1481145_1479736 or NC_022997_1_2173845_2172439 or NC_022997_1_2432371_2430950 or NC_022997_1_2652127_2653641.
- H2O + NAD + 3,4-Dihydroxymandelaldehyde <=> 2 H+ + NADH + Dihydroxymandelic acid in the cytosol. 3,4-Dihydroxymandelaldehyde:NAD+ oxidoreductase (EC 1.2.1.3, 1.1.1.70), encoded by NC_022997_1_1481145_1479736 or NC_022997_1_2173845_2172439 or NC_022997_1_2432371_2430950 or NC_022997_1_2652127_2653641.
- H2O + NAD + 3-Methoxy-4-hydroxyphenylglycolaldehyde <=> 2 H+ + NADH + Vanillylmandelic acid in the cytosol. 3-Methoxy-4-hydroxyphenylglycolaldehyde:NAD+ oxidoreductase (EC 1.2.1.3, 1.1.1.70), encoded by NC_022997_1_1481145_1479736 or NC_022997_1_2173845_2172439 or NC_022997_1_2432371_2430950 or NC_022997_1_2652127_2653641.
- H2O + NAD + 5-Hydroxyindoleacetaldehyde <=> 2 H+ + NADH + 5-Hydroxyindoleacetate in the cytosol. 5-Hydroxyindoleacetaldehyde:NAD+ oxidoreductase (EC 1.2.1.3, 1.1.1.70), encoded by NC_022997_1_1481145_1479736 or NC_022997_1_2173845_2172439 or NC_022997_1_2432371_2430950 or NC_022997_1_2652127_2653641.
- H2O + NAD + N4-Acetylaminobutanal <=> 2 H+ + NADH + 4-Acetamidobutanoate in the cytosol. N4-Acetylaminobutanal:NAD+ oxidoreductase (EC 1.2.1.3, 1.1.1.70), encoded by NC_022997_1_1481145_1479736 or NC_022997_1_2173845_2172439 or NC_022997_1_2432371_2430950 or NC_022997_1_2652127_2653641.
- H2O + NAD + 2-Chloroethanal <=> 2 H+ + NADH + Chloroacetic acid in the cytosol. Chloroacetaldehyde:NAD+ oxidoreductase (EC 1.2.1.3, 1.1.1.70), encoded by NC_022997_1_1481145_1479736 or NC_022997_1_2173845_2172439 or NC_022997_1_2432371_2430950 or NC_022997_1_2652127_2653641.
- H2O + NAD + Perillaldehyde <=> 2 H+ + NADH + Perillic acid in the cytosol. Aldehyde:NAD+ oxidoreductase (EC 1.2.1.3, 1.1.1.70), encoded by NC_022997_1_1481145_1479736 or NC_022997_1_2173845_2172439 or NC_022997_1_2432371_2430950 or NC_022997_1_2652127_2653641.
- H2O + NAD + octanal <=> 2 H+ + NADH + octanoate in the cytosol. 1-octanal dehydrogenase (NAD+) (EC 1.2.1.3, 1.1.1.70), encoded by NC_022997_1_1481145_1479736 or NC_022997_1_2173845_2172439 or NC_022997_1_2432371_2430950 or NC_022997_1_2652127_2653641.
- H2O + NAD + 1-Octanal <=> 2 H+ + NADH + octanoate in the cytosol. fatty aldehyde dehydrogenase (EC 1.2.1.3, 1.1.1.70), encoded by NC_022997_1_1481145_1479736 or NC_022997_1_2173845_2172439 or NC_022997_1_2432371_2430950 or NC_022997_1_2652127_2653641.
- H2O + NAD + 3-Butyn-1-al <=> 2 H+ + NADH + 3-Butynoate in the cytosol. 3-Butyn-1-al:NAD+ oxidoreductase (EC 1.2.1.3, 1.1.1.70), encoded by NC_022997_1_1481145_1479736 or NC_022997_1_2173845_2172439 or NC_022997_1_2432371_2430950 or NC_022997_1_2652127_2653641.

Genes: NC_022997_1_1481187_1479733, NC_022997_1_2173854_2172439, NC_022997_1_2432371_2430950, NC_022997_1_2652127_2653641, NC_022997_1_1481145_1479736, NC_022997_1_2173845_2172439, NC_022997_1_1481139_1479727